pyruvate fermentation to butanoate in Pseudocoprococcus catus
Subsystem of Generated by homology with MetaCyc database (JunGeng/Microbiota-D3), a genome-scale metabolic model of Pseudocoprococcus catus. It holds 5 reactions and 10 genes.

reaction | equation | compartment | EC | gene rule | PMID
BUTYRATE-KINASE-RXN: butyrate kinase | ATP + butanoate <-> ADP + butanoyl phosphate | system | 2.7.2.7 | WP_117528273.1 | -
ACETYL-COA-ACETYLTRANSFER-RXN: acetyl-CoA C-acetyltransferase;acetoacetyl-CoA thiolase;acetyl-CoA acetyltransferase;acetoacetyl-CoA beta-ketothiolase | 2 acetyl-CoA <-> acetoacetyl-CoA + coenzyme A | system | 2.3.1.9 | WP_015514150.1 or WP_117528279.1 | -
RXN-11662: (S)-3-hydroxybutyryl-CoA dehydrogenase;hydroxybutyryl-coA dehydrogenase;(S)-3-hydroxybutanoyl-CoA dehydrogeanse | NAD+ + (S)-3-hydroxybutanoyl-CoA <-> acetoacetyl-CoA + NADH + H+ | system | 1.1.1.35 | WP_117527252.1 or WP_117527308.1 or WP_117527588.1 | -
BUTYRYL-COA-DEHYDROGENASE-RXN: butyryl-CoA dehydrogenase;butanoyl-CoA dehydrogenase | butanoyl-CoA + ETF-Oxidized + H+ <-> crotonyl-CoA + ETF-Reduced | system | 1.3.8.1 | WP_117528948.1 | 13130521, 13319294, 13130522, 7601336
RXN-11667: crotonyl-CoA hydratase;(S)-3-hydroxybutanoyl-CoA hydratase;crotonase;(S)-3-hydroxybutanoyl-CoA hydro-lyase (crotonoyl-CoA-forming);3-hydroxybutyryl-CoA dehydratase | (S)-3-hydroxybutanoyl-CoA <-> crotonyl-CoA + H2O | system | 4.2.1.150 | WP_015512657.1 or WP_117526508.1 or WP_117527586.1 | -

Genes: WP_117528273.1, WP_015514150.1, WP_117528279.1, WP_117528948.1, WP_015512657.1, WP_117526508.1, WP_117527586.1, WP_117527252.1, WP_117527308.1, WP_117527588.1